O-Antigen nucleotide sugar biosynthesis - Bacillus anthracis CDC 684
KEGG pathway bah00541
Organism: Bacillus anthracis CDC 684 (Prokaryotes > Bacteria > Bacilli > Bacillus)
The steps and any description are KEGG's general ones. This genome's genes are matched to them by orthology.
Class: Metabolism > Glycan biosynthesis and metabolism

dTDP-L-Rha biosynthesis, Glc-1P => dTDP-L-Rha (module M00793, complete in this genome)
1) D-Glucose 1-phosphate => dTDP-glucose. dTTP + D-Glucose 1-phosphate <=> Diphosphate + dTDP-glucose (R02328, EC 2.7.7.24). Catalysed by glucose-1-phosphate thymidylyltransferase: BAMEG_3362.
2) dTDP-glucose => dTDP-4-oxo-6-deoxy-D-glucose. dTDP-glucose <=> dTDP-4-oxo-6-deoxy-D-glucose + H2O (R06513, EC 4.2.1.46). Catalysed by dTDP-glucose 4,6-dehydratase: rfbB (BAMEG_3360).
3) dTDP-4-oxo-6-deoxy-D-glucose <=> dTDP-4-dehydro-beta-L-rhamnose (R06514, EC 5.1.3.13). Catalysed by dTDP-4-dehydrorhamnose 3,5-epimerase: rfbC (BAMEG_3361).
4) dTDP-4-dehydro-beta-L-rhamnose => dTDP-L-rhamnose. dTDP-L-rhamnose + NADP+ <=> dTDP-4-dehydro-beta-L-rhamnose + NADPH + H+ (R02777, EC 1.1.1.133). Catalysed by dTDP-4-dehydrorhamnose reductase: rfbD (BAMEG_3359).

UDP-ManNAcA biosynthesis, UDP-GlcNAc => UDP-ManNAcA (module M01014, complete in this genome)
1) UDP-N-acetyl-alpha-D-glucosamine <=> UDP-N-acetyl-D-mannosamine (R00420, EC 5.1.3.14). Catalysed by UDP-N-acetylglucosamine 2-epimerase (non-hydrolysing): BAMEG_5483, BAMEG_5555.
2) UDP-N-acetyl-D-mannosamine => UDP-N-acetyl-D-mannosaminouronate. UDP-N-acetyl-D-mannosamine + 2 NAD+ + H2O <=> UDP-N-acetyl-D-mannosaminouronate + 2 NADH + 2 H+ (R03317, EC 1.1.1.336). Catalysed by UDP-N-acetyl-D-mannosaminuronic acid dehydrogenase: BAMEG_5558.

Further reactions
* UDP-glucose => UDP-glucuronate. UDP-glucose + H2O + 2 NAD+ <=> UDP-glucuronate + 2 NADH + 2 H+ (R00286, EC 1.1.1.22). Catalysed by UDPglucose 6-dehydrogenase: ugd (BAMEG_5484), BAMEG_A0123.
* UDP-N-acetyl-alpha-D-glucosamine => UDP-N-acetyl-2-amino-2-deoxy-D-glucuronate. UDP-N-acetyl-alpha-D-glucosamine + 2 NAD+ + H2O <=> UDP-N-acetyl-2-amino-2-deoxy-D-glucuronate + 2 NADH + 2 H+ (R00421, EC 1.1.1.136). Catalysed by UDP-N-acetyl-D-glucosamine dehydrogenase: BAMEG_4100.
* D-Glucose 1-phosphate <=> UDP-glucose. UTP + D-Glucose 1-phosphate <=> Diphosphate + UDP-glucose (R00289, EC 2.7.7.9). Catalysed by UTP--glucose-1-phosphate uridylyltransferase: gtaB (BAMEG_5209), BAMEG_A0122.
* N-Acetyl-alpha-D-glucosamine 1-phosphate => UDP-N-acetyl-alpha-D-glucosamine. UTP + N-Acetyl-alpha-D-glucosamine 1-phosphate <=> Diphosphate + UDP-N-acetyl-alpha-D-glucosamine (R00416, EC 2.7.7.23). Catalysed by bifunctional UDP-N-acetylglucosamine pyrophosphorylase / glucosamine-1-phosphate N-acetyltransferase: glmU (BAMEG_0059).

Other genes on the map
* galE1 (BAMEG_5551): UDP-glucose 4-epimerase [K01784; EC 5.1.3.2]
* galE2 (BAMEG_5748): UDP-glucose 4-epimerase [K01784; EC 5.1.3.2]
* BAMEG_4099: NAD-dependent epimerase/dehydratase family protein [K01784; EC 5.1.3.2]
* BAMEG_0327: UDP-glucose 4-epimerase [K01784; EC 5.1.3.2]

Modules complete in this genome
* dTDP-L-Rha biosynthesis, Glc-1P => dTDP-L-Rha (M00793)
* UDP-ManNAcA biosynthesis, UDP-GlcNAc => UDP-ManNAcA (M01014)
* UDP-XylNAc biosynthesis, UDP-GlcNAc => UDP-XylNAc (M01005)
